SRR9220395.asm1 (Gibbons-Lab/2021_microbiome_course_data): Valine, leucine, and isoleucine metabolism
Organism: an organism or community that the file does not name
20 reactions and 9 genes.
The model file names no subsystems; reactions are grouped by the subsystem or pathway that their identifiers have in BiGG, VMH, KEGG or MetaCyc, so a group may be only a fragment of its pathway.

1. Acyl CoA dehydrogenase  isobutyryl CoA, EC 1.3.99.2
   2 Isobutyryl-CoA + O2 => 2 2-Methylprop-2-enoyl-CoA + 2 H2O  (cytosol)

2. 3-hydroxyisobutyrate dehydrogenase, EC 1.1.1.35
   3-Hydroxy-2-methylpropanoate + NAD+ => H+ + (S)-Methylmalonate semialdehyde + NADH  (cytosol)
   Genes: k141_122_50

3. IBHH
   2 methylbutyraldehyde + NADH <=> H+ + Isobutanol + NAD+  (cytosol)
   Genes: k141_109_11

4. Isoleucine transaminase, EC 2.6.1.42
   2-Oxoglutarate + L-Isoleucine <=> (S)-3-Methyl-2-oxopentanoate + L-Glutamate  (cytosol)
   Genes: k141_50_4 or k141_93_27

5. Leucine transaminase, EC 2.6.1.42, 2.6.1.6, 2.6.1.67
   2-Oxoglutarate + L-Leucine <=> 4-Methyl-2-oxopentanoate + L-Glutamate  (cytosol)
   Genes: k141_50_4 or k141_93_27

6. Valine transaminase, EC 2.6.1.42, 2.6.1.6
   2-Oxoglutarate + L-Valine <=> 3-Methyl-2-oxobutanoate + L-Glutamate  (cytosol)
   Genes: k141_50_4 or k141_68_34 or k141_93_27

7. Valine-pyruvate aminotransferase, EC 2.6.1.66
   3-Methyl-2-oxobutanoate + L-Alanine <=> Pyruvate + L-Valine  (cytosol)
   Genes: k141_197_15

8. 2-aceto-2-hydroxybutanoate synthase, EC 2.2.1.6
   2-Oxobutanoate + H+ + Pyruvate => (S)-2-Aceto-2-hydroxybutanoate + CO2  (cytosol)
   Genes: k141_155_5 or k141_6_9

9. Ketol-acid reductoisomerase (2-Acetolactate), EC 1.1.1.86
   (S)-2-Aceto-2-hydroxybutanoate + H+ + NADPH <=> (R)-2,3-Dihydroxy-3-methylpentanoate + NADP+  (cytosol)

10. Dihydroxy-acid dehydratase (2,3-dihydroxy-3-methylpentanoate), EC 4.2.1.9
   (R)-2,3-Dihydroxy-3-methylpentanoate => (S)-3-Methyl-2-oxopentanoate + H2O  (cytosol)

11. Acetolactate synthase, EC 2.2.1.6
   H+ + 2 Pyruvate => (S)-2-Acetolactate + CO2  (cytosol)
   Genes: k141_155_5 or k141_6_9

12. 2-isopropylmalate synthase, EC 2.3.3.13
   3-Methyl-2-oxobutanoate + Acetyl-CoA + H2O => 3-Carboxy-3-hydroxy-4-methylpentanoate + CoA + H+  (cytosol)

13. 2-isopropylmalate hydratase, EC 4.2.1.33
   2-Isopropylmaleate + H2O <=> 3-Carboxy-3-hydroxy-4-methylpentanoate  (cytosol)

14. Methylmalonate semialdehyde dehydrogenase, EC 1.2.1.27
   2-Methyl-3-oxopropanoate + CoA + NAD+ => CO2 + NADH + Propanoyl-CoA  (cytosol)

15. L-threonine deaminase, EC 4.3.1.19
   L-Threonine => 2-Oxobutanoate + Ammonium  (cytosol)
   Genes: k141_197_57 or k141_6_9

16. Isoleucine biosynthesi step i
   2-Oxobutanoate + Hydroxy ethyl Thiamin diphosphate => (S)-2-Aceto-2-hydroxybutanoate + Thiamine diphosphate  (cytosol)
   Genes: k141_6_9

17. Dihydroxy-acid dehydratase (2,3-dihydroxy-3-methylbutanoate), EC 4.2.1.9
   (R)-2,3-Dihydroxy-3-methylbutanoate => 3-Methyl-2-oxobutanoate + H2O  (cytosol)

18. 3-isopropylmalate dehydrogenase, EC 1.1.1.85
   3-Carboxy-2-hydroxy-4-methylpentanoate + NAD+ => 3-Carboxy-4-methyl-2-oxopentanoate + H+ + NADH  (cytosol)

19. 2-Oxo-4-methyl-3-carboxypentanoate decarboxylation, EC 1.1.1.85
   3-Carboxy-4-methyl-2-oxopentanoate + H+ => 4-Methyl-2-oxopentanoate + CO2  (cytosol)

20. 3-isopropylmalate dehydratase, EC 4.2.1.33
   3-Carboxy-2-hydroxy-4-methylpentanoate <=> 2-Isopropylmaleate + H2O  (cytosol)

Genes: k141_155_5, k141_6_9, k141_122_50, k141_109_11, k141_50_4, k141_93_27, k141_197_57, k141_68_34, k141_197_15